Linoleic acid metabolism in Solibacter usitatus (strain Ellin6076)
Subsystem of Path2Models BMID000000140853, a genome-scale metabolic model of Solibacter usitatus (strain Ellin6076). It holds 1 reaction and 1 gene.
The model assigns no subsystems; reactions are grouped by the KEGG pathway of their KEGG reaction, so a group may be only a fragment of its pathway. Arrows are two-way because the pipeline did not curate directions.

reaction | equation | compartment | EC | gene rule | PMID
Linoleoyl-CoA,hydrogen-donor:oxygen oxidoreductase | 2 H2O + gamma-linolenate + an oxidized electron acceptor ⇌ AH2 + linoleate + dioxygen | intracellular | 1.14.19.-, 1.14.19.3 | MetaCyc_GHSK_2667_MONOMER | -